Glycerophospholipid metabolism in Escherichia coli LCT EC52 (part 2 of 2)
Subsystem of AGORA2 Escherichia coli LCT EC52, a genome-scale metabolic model of Escherichia coli LCT EC52, version 2.01. It holds 205 reactions and 76 genes.

104. anteisoheptadecanoyl-phosphatidylserine decarboxylase (PSDAI17), EC 4.1.1.65
   H+ + Phosphatidylserine (14-methyl-hexadecanoyl, anteiso-C17) -> CO2 + Phosphatidylethanolamine (14-methyl-hexadecanoyl, anteiso-C17)  (cytosol)
   Genes: D833_RS0112000
   MetaNetX MNXR28690

105. isotetradecanoyl-glycerol-3-phosphate O-acyltransferase (G3PATI14), EC 2.3.1.15
   Glycerol 3-phosphate + H+ + fa1coa,Iso-C14:0 CoA Isotetradecanoyl-CoA -> 1-isotetradecanoyl-sn-glycerol 3-phosphate (12-methyl-tridecanoyl, iso-C14) + CoA  (cytosol)
   Genes: (WP_001272796.1 or D833_RS0111275) or (D833_RS0117425 and D833_RS0106160)
   MetaNetX MNXR28664

106. isotetradecanoyl-1-acylglycerol-3-phosphate O-acyltransferase (ACOAAGPATI14), EC 2.3.1.51
   1-isotetradecanoyl-sn-glycerol 3-phosphate (12-methyl-tridecanoyl, iso-C14) + fa1coa,Iso-C14:0 CoA Isotetradecanoyl-CoA -> CoA + H+ + 1,2-diisotetradecanoyl-sn-glycerol 3-phosphate (12-methyl-tridecanoyl, iso-C14)  (cytosol)
   Genes: D833_RS0105910 or WP_000965712.1 or WP_001443202.1
   MetaNetX MNXR28673

107. isotetradecanoyl-phosphatidate cytidylyltransferase (DASYNI14), EC 2.7.7.41
   CTP + H+ + 1,2-diisotetradecanoyl-sn-glycerol 3-phosphate (12-methyl-tridecanoyl, iso-C14) -> CDP-1,2-diisotetradecanoylglycerol (12-methyl-tridecanoyl, iso-C14) + Diphosphate  (cytosol)
   Genes: D833_RS0122805 or WP_000922440.1 or D833_RS0121005
   MetaNetX MNXR80503

108. isotetradecanoyl-CDPdiacylglycerolsn-glycerol-3-phosphate 3-phosphatidyltransferase (PGSAI14), EC 2.7.8.5
   CDP-1,2-diisotetradecanoylglycerol (12-methyl-tridecanoyl, iso-C14) + Glycerol 3-phosphate -> CMP + H+ + Phosphatidylglycerophosphate (12-methyltridecanoyl, iso-C14)  (cytosol)
   Genes: D833_RS0121010 or D833_RS0118450 or WP_001160187.1
   MetaNetX MNXR28718

109. isotetradecanoyl-Phosphatidylglycerophosphate phosphohydrolase (PGPPI14), EC 3.1.3.27
   H2O + Phosphatidylglycerophosphate (12-methyltridecanoyl, iso-C14) -> Phosphatidylglycerol (12-methyltridecanoyl, iso-C14) + phosphate  (cytosol)
   Genes: (D833_RS0113920 or WP_000154049.1) or (WP_001256548.1 or D833_RS0121405)
   MetaNetX MNXR28724

110. isotetradecanoyl-CDPdiacylglycerol-serine O-phosphatidyltransferase (PSSAI14), EC 2.7.8.8
   CDP-1,2-diisotetradecanoylglycerol (12-methyl-tridecanoyl, iso-C14) + L-serine -> CMP + H+ + Phosphatidylserine (12-methyl-tridecanoyl, iso-C14)  (cytosol)
   Genes: D833_RS0103355
   MetaNetX MNXR28685

111. isotetradecanoyl-phosphatidylserine decarboxylase (PSDI14), EC 4.1.1.65
   H+ + Phosphatidylserine (12-methyl-tridecanoyl, iso-C14) -> CO2 + Phosphatidylethanolamine (12-methyl-tridecanoyl, iso-C14)  (cytosol)
   Genes: D833_RS0112000
   MetaNetX MNXR28691

112. isopentadecanoyl-glycerol-3-phosphate O-acyltransferase (G3PATI15), EC 2.3.1.15
   Glycerol 3-phosphate + H+ + fa3coa,Iso-C15:0 CoA Isopentadecanoyl-CoA -> 1-isopentadecanoyl-sn-glycerol 3-phosphate (13-methyl-tetradecanoyl, iso-C15) + CoA  (cytosol)
   Genes: (WP_001272796.1 or D833_RS0111275) or (D833_RS0106160 and D833_RS0117425)
   MetaNetX MNXR28665

113. isopentadecanoyl-1-acylglycerol-3-phosphate O-acyltransferase (ACOAAGPATI15), EC 2.3.1.51
   1-isopentadecanoyl-sn-glycerol 3-phosphate (13-methyl-tetradecanoyl, iso-C15) + fa3coa,Iso-C15:0 CoA Isopentadecanoyl-CoA -> CoA + H+ + 1,2-diisopentadecanoyl-sn-glycerol 3-phosphate (13-methyl-tetradecanoyl, iso-C15)  (cytosol)
   Genes: D833_RS0105910 or WP_000965712.1 or WP_001443202.1
   MetaNetX MNXR28674

114. isopentadecanoyl-phosphatidate cytidylyltransferase (DASYNI15), EC 2.7.7.41
   CTP + H+ + 1,2-diisopentadecanoyl-sn-glycerol 3-phosphate (13-methyl-tetradecanoyl, iso-C15) -> CDP-1,2-diisopentadecanoylglycerol (13-methyl-tetradecanoyl, iso-C15) + Diphosphate  (cytosol)
   Genes: WP_000922440.1 or D833_RS0121005 or D833_RS0122805
   MetaNetX MNXR80504

115. isopentadecanoyl-CDPdiacylglycerolsn-glycerol-3-phosphate 3-phosphatidyltransferase (PGSAI15), EC 2.7.8.5
   CDP-1,2-diisopentadecanoylglycerol (13-methyl-tetradecanoyl, iso-C15) + Glycerol 3-phosphate -> CMP + H+ + Phosphatidylglycerophosphate (13-methyltetradecanoyl, iso-C15)  (cytosol)
   Genes: WP_001160187.1 or D833_RS0121010 or D833_RS0118450
   MetaNetX MNXR28719

116. isopentadecanoyl-Phosphatidylglycerophosphate phosphohydrolase (PGPPI15), EC 3.1.3.27
   H2O + Phosphatidylglycerophosphate (13-methyltetradecanoyl, iso-C15) -> Phosphatidylglycerol (13-methyltetradecanoyl, iso-C15) + phosphate  (cytosol)
   Genes: (D833_RS0113920 or WP_000154049.1) or (WP_001256548.1 or D833_RS0121405)
   MetaNetX MNXR28725

117. isopentadecanoyl-CDPdiacylglycerol-serine O-phosphatidyltransferase (PSSAI15), EC 2.7.8.8
   CDP-1,2-diisopentadecanoylglycerol (13-methyl-tetradecanoyl, iso-C15) + L-serine -> CMP + H+ + Phosphatidylserine (13-methyl-tetradecanoyl, iso-C15)  (cytosol)
   Genes: D833_RS0103355
   MetaNetX MNXR28686

118. isopentadecanoyl-phosphatidylserine decarboxylase (PSDI15), EC 4.1.1.65
   H+ + Phosphatidylserine (13-methyl-tetradecanoyl, iso-C15) -> CO2 + Phosphatidylethanolamine (13-methyl-tetradecanoyl, iso-C15)  (cytosol)
   Genes: D833_RS0112000
   MetaNetX MNXR28692

119. isohexadecanoyl-glycerol-3-phosphate O-acyltransferase (G3PATI16), EC 2.3.1.15
   Glycerol 3-phosphate + H+ + fa6coa,Iso-C16:0 CoA Isohexadecanoyl-CoA -> 1-isohexadecanoyl-sn-glycerol 3-phosphate (14-methyl-pentadecanoyl, iso-C16) + CoA  (cytosol)
   Genes: (D833_RS0111275 or WP_001272796.1) or (D833_RS0106160 and D833_RS0117425)
   MetaNetX MNXR28667

120. isohexadecanoyl-1-acylglycerol-3-phosphate O-acyltransferase (ACOAAGPATI16), EC 2.3.1.51
   1-isohexadecanoyl-sn-glycerol 3-phosphate (14-methyl-pentadecanoyl, iso-C16) + fa6coa,Iso-C16:0 CoA Isohexadecanoyl-CoA -> CoA + H+ + 1,2-diisohexadecanoyl-sn-glycerol 3-phosphate (14-methyl-pentadecanoyl, iso-C16)  (cytosol)
   Genes: WP_000965712.1 or WP_001443202.1 or D833_RS0105910
   MetaNetX MNXR28676

121. isohexadecanoyl-phosphatidate cytidylyltransferase (DASYNI16), EC 2.7.7.41
   CTP + H+ + 1,2-diisohexadecanoyl-sn-glycerol 3-phosphate (14-methyl-pentadecanoyl, iso-C16) -> CDP-1,2-diisohexadecanoylglycerol (14-methyl-pentadecanoyl, iso-C16) + Diphosphate  (cytosol)
   Genes: WP_000922440.1 or D833_RS0121005 or D833_RS0122805
   MetaNetX MNXR80506

122. isohexadecanoyl-CDPdiacylglycerolsn-glycerol-3-phosphate 3-phosphatidyltransferase (PGSAI16), EC 2.7.8.5
   CDP-1,2-diisohexadecanoylglycerol (14-methyl-pentadecanoyl, iso-C16) + Glycerol 3-phosphate -> CMP + H+ + Phosphatidylglycerophosphate (14-methylpentadecanoyl, iso-C16)  (cytosol)
   Genes: D833_RS0121010 or D833_RS0118450 or WP_001160187.1
   MetaNetX MNXR28721

123. isohexadecanoyl-Phosphatidylglycerophosphate phosphohydrolase (PGPPI16), EC 3.1.3.27
   H2O + Phosphatidylglycerophosphate (14-methylpentadecanoyl, iso-C16) -> Phosphatidylglycerol (14-methylpentadecanoyl, iso-C16) + phosphate  (cytosol)
   Genes: (WP_000154049.1 or D833_RS0113920) or (D833_RS0121405 or WP_001256548.1)
   MetaNetX MNXR28727

124. isohexadecanoyl-CDPdiacylglycerol-serine O-phosphatidyltransferase (PSSAI16), EC 2.7.8.8
   CDP-1,2-diisohexadecanoylglycerol (14-methyl-pentadecanoyl, iso-C16) + L-serine -> CMP + H+ + Phosphatidylserine (14-methyl-pentadecanoyl, iso-C16)  (cytosol)
   Genes: D833_RS0103355
   MetaNetX MNXR28688

125. isohexadecanoyl-phosphatidylserine decarboxylase (PSDI16), EC 4.1.1.65
   H+ + Phosphatidylserine (14-methyl-pentadecanoyl, iso-C16) -> CO2 + Phosphatidylethanolamine (14-methyl-pentadecanoyl, iso-C16)  (cytosol)
   Genes: D833_RS0112000
   MetaNetX MNXR28694

126. isoheptadecanoyl-glycerol-3-phosphate O-acyltransferase (G3PATI17), EC 2.3.1.15
   Glycerol 3-phosphate + fa11coa, Iso-C17:0 CoA Isoheptadecanoyl-CoA -> 1-isoheptadecanoyl-sn-glycerol 3-phosphate (15-methyl-hexadecanoyl, iso-C17) + CoA  (cytosol)
   Genes: (D833_RS0111275 or WP_001272796.1) or (D833_RS0117425 and D833_RS0106160)
   MetaNetX MNXR28662

127. isoheptadecanoyl-1-acylglycerol-3-phosphate O-acyltransferase (ACOAAGPATI17), EC 2.3.1.51
   1-isoheptadecanoyl-sn-glycerol 3-phosphate (15-methyl-hexadecanoyl, iso-C17) + fa11coa, Iso-C17:0 CoA Isoheptadecanoyl-CoA -> CoA + 1,2-diisoheptadecanoyl-sn-glycerol 3-phosphate (15-methyl-hexadecanoyl, iso-C17)  (cytosol)
   Genes: WP_001443202.1 or WP_000965712.1 or D833_RS0105910
   MetaNetX MNXR28672

128. isoheptadecanoyl-phosphatidate cytidylyltransferase (DASYNI17), EC 2.7.7.41
   CTP + H+ + 1,2-diisoheptadecanoyl-sn-glycerol 3-phosphate (15-methyl-hexadecanoyl, iso-C17) -> CDP-1,2-diisoheptadecanoylglycerol (15-methyl-hexadecanoyl, iso-C17) + Diphosphate  (cytosol)
   Genes: D833_RS0122805 or D833_RS0121005 or WP_000922440.1
   MetaNetX MNXR80501

129. isoheptadecanoyl-CDPdiacylglycerolsn-glycerol-3-phosphate 3-phosphatidyltransferase (PGSAI17), EC 2.7.8.5
   CDP-1,2-diisoheptadecanoylglycerol (15-methyl-hexadecanoyl, iso-C17) + Glycerol 3-phosphate -> CMP + H+ + Phosphatidylglycerophosphate (15-methyl-hexadecanoyl, iso-C17)  (cytosol)
   Genes: WP_001160187.1 or D833_RS0118450 or D833_RS0121010
   MetaNetX MNXR28716

130. isoheptadecanoyl-Phosphatidylglycerophosphate phosphohydrolase (PGPPI17), EC 3.1.3.27
   H2O + Phosphatidylglycerophosphate (15-methyl-hexadecanoyl, iso-C17) -> Phosphatidylglycerol (15-methyl-hexadecanoyl, iso-C17) + phosphate  (cytosol)
   Genes: (D833_RS0113920 or WP_000154049.1) or (D833_RS0121405 or WP_001256548.1)
   MetaNetX MNXR28722

131. isoheptadecanoyl-CDPdiacylglycerol-serine O-phosphatidyltransferase (PSSAI17), EC 2.7.8.8
   CDP-1,2-diisoheptadecanoylglycerol (15-methyl-hexadecanoyl, iso-C17) + L-serine -> CMP + H+ + Phosphatidylserine (15-methyl-hexadecanoyl, iso-C17)  (cytosol)
   Genes: D833_RS0103355
   MetaNetX MNXR28683

132. isoheptadecanoyl-phosphatidylserine decarboxylase (PSDI17), EC 4.1.1.65
   H+ + Phosphatidylserine (15-methyl-hexadecanoyl, iso-C17) -> CO2 + Phosphatidylethanolamine (15-methyl-hexadecanoyl, iso-C17)  (cytosol)
   Genes: D833_RS0112000
   MetaNetX MNXR28689

133. glycerol-3-phosphate cytidylyltransferase (G3PCT), EC 2.7.7.39
   CTP + Glycerol 3-phosphate + H+ -> CDPglycerol + Diphosphate  (cytosol)
   Genes: D833_RS0105605
   MetaNetX MNXR99874

134. Glycerol-3-Phosphate Dehydrogenase (NAD) (G3PD1), EC 1.1.1.94
   Glycerol 3-phosphate + NAD+ <-> Dihydroxyacetone phosphate + H+ + NADH  (cytosol)
   Genes: D833_RS0108895 or D833_RS0108895
   MetaNetX MNXR2438

135. Alkaline Phosphatase (ALKP), EC 3.1.3.1
   Dihydroxyacetone phosphate + H2O -> glycerone + phosphate  (cytosol)
   Genes: (D833_RS0113750 or WP_001304842.1) or WP_000114254.1
   MetaNetX MNXR662

136. Acyl-CoA:glycerone-phosphate O-acyltransferase (GPOAT)
   Acyl coenzyme A + Dihydroxyacetone phosphate <-> 1-acylglycerone 3-phosphate(2-) + CoA + H+  (cytosol)
   Genes: WP_001122785.1 or D833_RS0111090

137. glycerol-3-phosphate dehydrogenase (NADP) (G3PD2), EC 1.1.1.94
   Glycerol 3-phosphate + NADP+ -> Dihydroxyacetone phosphate + H+ + NADPH  (cytosol)
   Genes: D833_RS0108895 or D833_RS0108895
   Rhea 11099; KEGG R00844; MetaNetX MNXR99877

138. glycerol-3-phosphate dehydrogenase (ubiquinone-8) (G3PD5), EC 1.1.99.5
   Glycerol 3-phosphate + Ubiquinone-8 -> Dihydroxyacetone phosphate + Ubiquinol-8  (cytosol)
   Genes: WP_000448156.1
   MetaNetX MNXR69074

139. glycerol-3-phosphate dehydrogenase (menaquinone-8) (G3PD6), EC 1.1.99.5
   Glycerol 3-phosphate + Menaquinone 8 -> Dihydroxyacetone phosphate + Menaquinol 8  (cytosol)
   Genes: D833_RS0107910 or ((WP_001209933.1 or D833_RS0101840) and D833_RS0101835)
   MetaNetX MNXR26706

140. glycerol-3-phosphate dehydrogenase (demethylmenaquinone-8) (G3PD7), EC 1.1.99.5
   2-Demethylmenaquinone 8 + Glycerol 3-phosphate -> 2-Demethylmenaquinol 8 + Dihydroxyacetone phosphate  (cytosol)
   Genes: D833_RS0107910 or ((WP_001209933.1 or D833_RS0101840) and D833_RS0101835)
   MetaNetX MNXR69075

141. glycerol 3 phosphate dehydrogenase FAD irreversible (G3PD8i)
   FAD + Glycerol 3-phosphate -> Dihydroxyacetone phosphate + FADH2  (cytosol)
   Genes: (WP_001209933.1 or D833_RS0101840) or D833_RS0107910 or D833_RS0101835 or WP_000448156.1

142. Phosphatidylserine syntase (n-C14:0) (PSSA140), EC 2.7.8.8
   CDP-1,2-ditetradecanoylglycerol + L-serine -> CMP + H+ + phosphatidylserine (ditetradecanoyl, n-C14:0)  (cytosol)
   Genes: D833_RS0103355
   MetaNetX MNXR69813

143. Phosphatidylserine decarboxylase (n-C14:0) (PSD140), EC 4.1.1.65
   H+ + phosphatidylserine (ditetradecanoyl, n-C14:0) -> CO2 + phosphatidylethanolamine (ditetradecanoyl, n-C14:0)  (cytosol)
   Genes: D833_RS0112000
   MetaNetX MNXR69802

144. N-Acyl-L-amino-acid amidohydrolase (ALAAH)
   N-Acyl-L-amino acid + H2O <-> R total + H+ + L-2-Amino acid  (cytosol)
   Genes: WP_001277797.1

145. 6-carboxyhexanoate-CoA ligase (CHCOAL), EC 6.2.1.14
   ATP + CoA + Pimelate -> AMP + Pimeloyl-CoA + Diphosphate  (cytosol)
   MetaNetX MNXR1141

146. diacylglycerol kinase (n-C12:0) (DAGK120), EC 2.7.1.107
   1,2-Diacyl-sn-glycerol (didodecanoyl, n-C12:0) + ATP -> ADP + H+ + 1,2-didodecanoyl-sn-glycerol 3-phosphate  (cytosol)
   Genes: WP_000002907.1 or D833_RS0111280
   MetaNetX MNXR94179

147. diacylglycerol kinase (n-C14:0) (DAGK140), EC 2.7.1.107
   1,2-Diacyl-sn-glycerol (ditetradecanoyl, n-C14:0) + ATP -> ADP + H+ + 1,2-ditetradecanoyl-sn-glycerol 3-phosphate  (cytosol)
   Genes: D833_RS0111280 or WP_000002907.1
   MetaNetX MNXR94180

148. diacylglycerol kinase (n-C14:1) (DAGK141), EC 2.7.1.107
   1,2-Diacyl-sn-glycerol (ditetradec-7-enoyl, n-C14:1) + ATP -> ADP + H+ + 1,2-ditetradec-7-enoyl-sn-glycerol 3-phosphate  (cytosol)
   Genes: WP_000002907.1 or D833_RS0111280
   MetaNetX MNXR94181

149. diacylglycerol kinase (n-C16:0) (DAGK160), EC 2.7.1.107
   1,2-Diacyl-sn-glycerol (dihexadecanoyl, n-C16:0) + ATP -> ADP + H+ + 1,2-dihexadecanoyl-sn-glycerol 3-phosphate  (cytosol)
   Genes: WP_000002907.1 or D833_RS0111280
   MetaNetX MNXR82117

150. diacylglycerol kinase (n-C16:1) (DAGK161), EC 2.7.1.107
   1,2-Diacyl-sn-glycerol (dihexadec-9-enoyl, n-C16:1) + ATP -> ADP + H+ + 1,2-dihexadec-9-enoyl-sn-glycerol 3-phosphate  (cytosol)
   Genes: WP_000002907.1 or D833_RS0111280
   MetaNetX MNXR94182

151. diacylglycerol kinase (n-C18:0) (DAGK180), EC 2.7.1.107
   1,2-Diacyl-sn-glycerol (dioctadecanoyl, n-C18:0) + ATP -> ADP + H+ + 1,2-dioctadecanoyl-sn-glycerol 3-phosphate  (cytosol)
   Genes: WP_000002907.1 or D833_RS0111280
   MetaNetX MNXR94183

152. diacylglycerol kinase (n-C18:1) (DAGK181), EC 2.7.1.107
   1,2-Diacyl-sn-glycerol (dioctadec-11-enoyl, n-C18:1) + ATP -> ADP + H+ + 1,2-dioctadec-11-enoyl-sn-glycerol 3-phosphate  (cytosol)
   Genes: WP_000002907.1 or D833_RS0111280
   MetaNetX MNXR94184

153. Ethanolamine-Phosphate Cytidylyltransferase (EPCTX), EC 2.7.7.14
   (2-Aminoethyl)phosphonate + CTP + H+ -> CMP-2-aminoethylphosphonate + Diphosphate  (cytosol)
   Genes: D833_RS0114845

154. Glycerophosphodiester Phosphodiesterase (Glycerophosphocholine) (GPDDA1), EC 3.1.4.2, 3.1.4.46
   sn-Glycero-3-phosphocholine + H2O -> Choline + Glycerol 3-phosphate + H+  (cytosol)
   Genes: (WP_000073572.1 or D833_RS0108065 or WP_000779093.1) or D833_RS0101825
   Rhea 16064; KEGG R01030; MetaNetX MNXR100410

155. Choline dehydrogenase (NADP) (CHOLDH)
   Choline + NADP+ <-> betaine aldehyde + H+ + NADPH  (cytosol)
   Genes: D833_RS0121595 or D833_RS0110415 or WP_000234746.1 or D833_RS0115010 or D833_RS0113565 or D833_RS0112535 or D833_RS0120670 or D833_RS0108805 or WP_000737369.1

156. Phosphatidylcholine:Sterol O-Acyltransferase (HMR_0634), EC 2.3.1.43
   cholesterol + Phosphatidylcholine -> lysophosphatidylcholine + cholesterol ester  (cytosol)
   Genes: D833_RS0115460 or WP_000638120.1 or WP_000524970.1
   Rhea 21207; KEGG R02114

157. Lysolecithin 2,3-acylmutase (LPCHOL23AM)
   2-Acyl-Sn-Glycero-3-Phosphocholine <-> lysophosphatidylcholine  (cytosol)
   Genes: D833_RS0106690 or WP_000071137.1

158. anteisoheptadecanoyl-Diacylglycerol kinase (IAHDGK), EC 2.7.1.107
   1,2-Dianteisoheptadecanoyl-sn-glycerol + ATP -> ADP + H+ + 1,2-dianteisoheptadecanoyl-sn-glycerol 3-phosphate (14-methyl-hexadecanoyl, anteiso-C17)  (cytosol)
   Genes: D833_RS0111280 or WP_000002907.1
   MetaNetX MNXR28711

159. anteisopentadecanoyl-Diacylglycerol kinase (IAPDGK), EC 2.7.1.107
   1,2-Dianteisopentadecanoyl-sn-glycerol + ATP -> ADP + H+ + 1,2-dianteisopentadecanoyl-sn-glycerol 3-phosphate (12-methyl-tetradecanoyl, anteiso-C15)  (cytosol)
   Genes: D833_RS0111280 or WP_000002907.1
   MetaNetX MNXR28714

160. isoheptadecanoyl-Diacylglycerol kinase (IHDGK), EC 2.7.1.107
   1,2-Diisoheptadecanoyl-sn-glycerol + ATP -> ADP + H+ + 1,2-diisoheptadecanoyl-sn-glycerol 3-phosphate (15-methyl-hexadecanoyl, iso-C17)  (cytosol)
   Genes: D833_RS0111280 or WP_000002907.1
   MetaNetX MNXR28710

161. isohexadecanoyl-Diacylglycerol kinase (IHXDGK), EC 2.7.1.107
   1,2-Diisohexadecanoyl-sn-glycerol + ATP -> ADP + H+ + 1,2-diisohexadecanoyl-sn-glycerol 3-phosphate (14-methyl-pentadecanoyl, iso-C16)  (cytosol)
   Genes: D833_RS0111280 or WP_000002907.1
   MetaNetX MNXR28715

162. isopentadecanoyl-Diacylglycerol kinase (IPDGK), EC 2.7.1.107
   1,2-Diisopentadecanoyl-sn-glycerol + ATP -> ADP + H+ + 1,2-diisopentadecanoyl-sn-glycerol 3-phosphate (13-methyl-tetradecanoyl, iso-C15)  (cytosol)
   Genes: WP_000002907.1 or D833_RS0111280
   MetaNetX MNXR28713

163. isotetradecanoyl-Diacylglycerol kinase (ITDGK), EC 2.7.1.107
   1,2-Diisotetradecanoyl-sn-glycerol + ATP -> ADP + H+ + 1,2-diisotetradecanoyl-sn-glycerol 3-phosphate (12-methyl-tridecanoyl, iso-C14)  (cytosol)
   Genes: D833_RS0111280 or WP_000002907.1
   MetaNetX MNXR28712

164. Lysophospholipase L1 (2-acylglycerophosphoethanolamine, n-C12:0) (LPLIPAL1E120), EC 3.1.1.5
   1-Acyl-sn-glycero-3-phosphoethanolamine (n-C12:0) + H2O -> laurate + sn-Glycero-3-phosphoethanolamine + H+  (cytosol)
   Genes: D833_RS0110065 or WP_000487654.1
   MetaNetX MNXR94194

165. Glycerophosphodiester phosphodiesterase (Glycerophosphoethanolamine) (GPDDA2), EC 3.1.4.46
   sn-Glycero-3-phosphoethanolamine + H2O -> Ethanolamine + Glycerol 3-phosphate + H+  (cytosol)
   Genes: (WP_000779093.1 or D833_RS0108065 or WP_000073572.1) or D833_RS0101825
   MetaNetX MNXR2803

166. Lysophospholipase L1 (2-acylglycerophosphoethanolamine, n-C14:0) (LPLIPAL1E140), EC 3.1.1.5
   1-Acyl-sn-glycero-3-phosphoethanolamine (n-C14:0) + H2O -> sn-Glycero-3-phosphoethanolamine + H+ + tetradecanoate (n-C14:0)  (cytosol)
   Genes: D833_RS0110065 or WP_000487654.1
   MetaNetX MNXR3277

167. Lysophospholipase L1 (2-acylglycerophosphoethanolamine, n-C14:1) (LPLIPAL1E141), EC 3.1.1.5
   1-Acyl-sn-glycero-3-phosphoethanolamine (n-C14:1) + H2O -> sn-Glycero-3-phosphoethanolamine + H+ + tetradecenoate (n-C14:1)  (cytosol)
   Genes: WP_000487654.1 or D833_RS0110065
   MetaNetX MNXR94195

168. Lysophospholipase L1 (2-acylglycerophosphoethanolamine, n-C16:0) (LPLIPAL1E160), EC 3.1.1.5
   1-Acyl-sn-glycero-3-phosphoethanolamine (n-C16:0) + H2O -> sn-Glycero-3-phosphoethanolamine + H+ + Hexadecanoate (n-C16:0)  (cytosol)
   Genes: WP_000487654.1 or D833_RS0110065
   MetaNetX MNXR3279

169. Lysophospholipase L1 (2-acylglycerophosphoethanolamine, n-C16:1) (LPLIPAL1E161), EC 3.1.1.5
   1-Acyl-sn-glycero-3-phosphoethanolamine (n-C16:1) + H2O -> sn-Glycero-3-phosphoethanolamine + H+ + Hexadecenoate (n-C16:1)  (cytosol)
   Genes: D833_RS0110065 or WP_000487654.1
   MetaNetX MNXR94196

170. Lysophospholipase L1 (2-acylglycerophosphoethanolamine, n-C18:0) (LPLIPAL1E180), EC 3.1.1.5
   1-Acyl-sn-glycero-3-phosphoethanolamine (n-C18:0) + H2O -> sn-Glycero-3-phosphoethanolamine + H+ + octadecanoate (n-C18:0)  (cytosol)
   Genes: WP_000487654.1 or D833_RS0110065
   MetaNetX MNXR80382

171. Lysophospholipase L1 (2-acylglycerophosphoethanolamine, n-C18:1) (LPLIPAL1E181), EC 3.1.1.5
   1-Acyl-sn-glycero-3-phosphoethanolamine (n-C18:1) + H2O -> sn-Glycero-3-phosphoethanolamine + H+ + octadecenoate (n-C18:1)  (cytosol)
   Genes: D833_RS0110065 or WP_000487654.1
   MetaNetX MNXR80383

172. Lysophospholipase L1 (2-acylglycerophosphoglycerol, n-C12:0) (LPLIPAL1G120), EC 3.1.1.5
   1-Acyl-sn-glycero-3-phosphoglycerol (n-C12:0) + H2O -> laurate + Glycerophosphoglycerol + H+  (cytosol)
   Genes: D833_RS0110065 or WP_000487654.1
   MetaNetX MNXR94197

173. Glycerophosphodiester phosphodiesterase (Glycerophosphoglycerol) (GPDDA4), EC 3.1.4.46
   Glycerophosphoglycerol + H2O -> Glycerol 3-phosphate + Glycerol + H+  (cytosol)
   Genes: (WP_000073572.1 or D833_RS0108065 or WP_000779093.1) or D833_RS0101825
   MetaNetX MNXR69183

174. Lysophospholipase L1 (2-acylglycerophosphoglycerol, n-C14:0) (LPLIPAL1G140), EC 3.1.1.5
   1-Acyl-sn-glycero-3-phosphoglycerol (n-C14:0) + H2O -> Glycerophosphoglycerol + H+ + tetradecanoate (n-C14:0)  (cytosol)
   Genes: WP_000487654.1 or D833_RS0110065
   MetaNetX MNXR94198

175. Lysophospholipase L1 (2-acylglycerophosphoglycerol, n-C14:1) (LPLIPAL1G141), EC 3.1.1.5
   1-Acyl-sn-glycero-3-phosphoglycerol (n-C14:1) + H2O -> Glycerophosphoglycerol + H+ + tetradecenoate (n-C14:1)  (cytosol)
   Genes: D833_RS0110065 or WP_000487654.1
   MetaNetX MNXR94199

176. Lysophospholipase L1 (2-acylglycerophosphoglycerol, n-C16:0) (LPLIPAL1G160), EC 3.1.1.5
   1-Acyl-sn-glycero-3-phosphoglycerol (n-C16:0) + H2O -> Glycerophosphoglycerol + H+ + Hexadecanoate (n-C16:0)  (cytosol)
   Genes: WP_000487654.1 or D833_RS0110065
   MetaNetX MNXR94200

177. Lysophospholipase L1 (2-acylglycerophosphoglycerol, n-C16:1) (LPLIPAL1G161), EC 3.1.1.5
   1-Acyl-sn-glycero-3-phosphoglycerol (n-C16:1) + H2O -> Glycerophosphoglycerol + H+ + Hexadecenoate (n-C16:1)  (cytosol)
   Genes: D833_RS0110065 or WP_000487654.1
   MetaNetX MNXR94201

178. Lysophospholipase L1 (2-acylglycerophosphoglycerol, n-C18:0) (LPLIPAL1G180), EC 3.1.1.5
   1-Acyl-sn-glycero-3-phosphoglycerol (n-C18:0) + H2O -> Glycerophosphoglycerol + H+ + octadecanoate (n-C18:0)  (cytosol)
   Genes: D833_RS0110065 or WP_000487654.1
   MetaNetX MNXR94202

179. Lysophospholipase L1 (2-acylglycerophosphoglycerol, n-C18:1) (LPLIPAL1G181), EC 3.1.1.5
   1-Acyl-sn-glycero-3-phosphoglycerol (n-C18:1) + H2O -> Glycerophosphoglycerol + H+ + octadecenoate (n-C18:1)  (cytosol)
   Genes: D833_RS0110065 or WP_000487654.1
   MetaNetX MNXR69346

180. Lysophospholipase L2 (2-acylglycerophosphotidate, n-C12:0) (LPLIPAL2A120), EC 3.1.1.5
   2-dodecanoyl-sn-glycerol 3-phosphate + H2O -> laurate + Glycerol 3-phosphate + 2 H+  (cytosol)
   Genes: D833_RS0110065 or WP_000487654.1
   MetaNetX MNXR69347

181. Lysophospholipase L2 (2-acylglycerophosphotidate, n-C14:0) (LPLIPAL2A140), EC 3.1.1.5
   2-tetradecanoyl-sn-glycerol 3-phosphate + H2O -> Glycerol 3-phosphate + 2 H+ + tetradecanoate (n-C14:0)  (cytosol)
   Genes: WP_000487654.1 or D833_RS0110065
   MetaNetX MNXR69348

182. Lysophospholipase L2 (2-acylglycerophosphotidate, n-C14:1) (LPLIPAL2A141), EC 3.1.1.5
   2-tetradec-7-enoyl-sn-glycerol 3-phosphate + H2O -> Glycerol 3-phosphate + 2 H+ + tetradecenoate (n-C14:1)  (cytosol)
   Genes: D833_RS0110065 or WP_000487654.1
   MetaNetX MNXR69349

183. Lysophospholipase L2 (2-acylglycerophosphotidate, n-C16:0) (LPLIPAL2A160), EC 3.1.1.5
   2-hexadecanoyl-sn-glycerol 3-phosphate + H2O -> Glycerol 3-phosphate + 2 H+ + Hexadecanoate (n-C16:0)  (cytosol)
   Genes: WP_000487654.1 or D833_RS0110065
   MetaNetX MNXR83224

184. Lysophospholipase L2 (2-acylglycerophosphotidate, n-C16:1) (LPLIPAL2A161), EC 3.1.1.5
   2-hexadec-9-enoyl-sn-glycerol 3-phosphate + H2O -> Glycerol 3-phosphate + 2 H+ + Hexadecenoate (n-C16:1)  (cytosol)
   Genes: D833_RS0110065 or WP_000487654.1
   MetaNetX MNXR80385

185. Lysophospholipase L2 (2-acylglycerophosphotidate, n-C18:0) (LPLIPAL2A180), EC 3.1.1.5
   2-octadecanoyl-sn-glycerol 3-phosphate + H2O -> Glycerol 3-phosphate + 2 H+ + octadecanoate (n-C18:0)  (cytosol)
   Genes: WP_000487654.1 or D833_RS0110065
   MetaNetX MNXR83225

186. Lysophospholipase L2 (2-acylglycerophosphotidate, n-C18:1) (LPLIPAL2A181), EC 3.1.1.5
   2-octadec-11-enoyl-sn-glycerol 3-phosphate + H2O -> Glycerol 3-phosphate + 2 H+ + octadecenoate (n-C18:1)  (cytosol)
   Genes: D833_RS0110065 or WP_000487654.1
   MetaNetX MNXR69352

187. Lysophospholipase L2 (2-acylglycerophosphoethanolamine, n-C12:0) (LPLIPAL2E120), EC 3.1.1.5
   2-Acyl-sn-glycero-3-phosphoethanolamine (n-C12:0) + H2O -> laurate + sn-Glycero-3-phosphoethanolamine + H+  (cytosol)
   Genes: WP_000487654.1 or D833_RS0110065
   MetaNetX MNXR94217

188. Lysophospholipase L2 (2-acylglycerophosphoethanolamine, n-C14:0) (LPLIPAL2E140), EC 3.1.1.5
   2-Acyl-sn-glycero-3-phosphoethanolamine (n-C14:0) + H2O -> sn-Glycero-3-phosphoethanolamine + H+ + tetradecanoate (n-C14:0)  (cytosol)
   Genes: WP_000487654.1 or D833_RS0110065
   MetaNetX MNXR3312

189. Lysophospholipase L2 (2-acylglycerophosphoethanolamine, n-C14:1) (LPLIPAL2E141), EC 3.1.1.5
   2-Acyl-sn-glycero-3-phosphoethanolamine (n-C14:1) + H2O -> sn-Glycero-3-phosphoethanolamine + H+ + tetradecenoate (n-C14:1)  (cytosol)
   Genes: WP_000487654.1 or D833_RS0110065
   MetaNetX MNXR94218

190. Lysophospholipase L2 (2-acylglycerophosphoethanolamine, n-C16:0) (LPLIPAL2E160), EC 3.1.1.5
   2-Acyl-sn-glycero-3-phosphoethanolamine (n-C16:0) + H2O -> sn-Glycero-3-phosphoethanolamine + H+ + Hexadecanoate (n-C16:0)  (cytosol)
   Genes: D833_RS0110065 or WP_000487654.1
   MetaNetX MNXR69370

191. Lysophospholipase L2 (2-acylglycerophosphoethanolamine, n-C16:1) (LPLIPAL2E161), EC 3.1.1.5
   2-Acyl-sn-glycero-3-phosphoethanolamine (n-C16:1) + H2O -> sn-Glycero-3-phosphoethanolamine + H+ + Hexadecenoate (n-C16:1)  (cytosol)
   Genes: WP_000487654.1 or D833_RS0110065
   MetaNetX MNXR94219

192. Lysophospholipase L2 (2-acylglycerophosphoethanolamine, n-C18:0) (LPLIPAL2E180), EC 3.1.1.5
   2-Acyl-sn-glycero-3-phosphoethanolamine (n-C18:0) + H2O -> sn-Glycero-3-phosphoethanolamine + H+ + octadecanoate (n-C18:0)  (cytosol)
   Genes: D833_RS0110065 or WP_000487654.1
   MetaNetX MNXR69371

193. Lysophospholipase L2 (2-acylglycerophosphoethanolamine, n-C18:1) (LPLIPAL2E181), EC 3.1.1.5
   2-Acyl-sn-glycero-3-phosphoethanolamine (n-C18:1) + H2O -> sn-Glycero-3-phosphoethanolamine + H+ + octadecenoate (n-C18:1)  (cytosol)
   Genes: D833_RS0110065 or WP_000487654.1
   MetaNetX MNXR94220

194. Lysophospholipase L2 (2-acylglycerophosphoglycerol, n-C12:0) (LPLIPAL2G120), EC 3.1.1.5
   2-Acyl-sn-glycero-3-phosphoglycerol (n-C12:0) + H2O -> laurate + Glycerophosphoglycerol + H+  (cytosol)
   Genes: D833_RS0110065 or WP_000487654.1
   MetaNetX MNXR94221

195. Lysophospholipase L2 (2-acylglycerophosphoglycerol, n-C14:0) (LPLIPAL2G140), EC 3.1.1.5
   2-Acyl-sn-glycero-3-phosphoglycerol (n-C14:0) + H2O -> Glycerophosphoglycerol + H+ + tetradecanoate (n-C14:0)  (cytosol)
   Genes: WP_000487654.1 or D833_RS0110065
   MetaNetX MNXR94222

196. Lysophospholipase L2 (2-acylglycerophosphoglycerol, n-C14:1) (LPLIPAL2G141), EC 3.1.1.5
   2-Acyl-sn-glycero-3-phosphoglycerol (n-C14:1) + H2O -> Glycerophosphoglycerol + H+ + tetradecenoate (n-C14:1)  (cytosol)
   Genes: WP_000487654.1 or D833_RS0110065
   MetaNetX MNXR94223

197. Lysophospholipase L2 (2-acylglycerophosphoglycerol, n-C16:0) (LPLIPAL2G160), EC 3.1.1.5
   2-Acyl-sn-glycero-3-phosphoglycerol (n-C16:0) + H2O -> Glycerophosphoglycerol + H+ + Hexadecanoate (n-C16:0)  (cytosol)
   Genes: WP_000487654.1 or D833_RS0110065
   MetaNetX MNXR94224

198. Lysophospholipase L2 (2-acylglycerophosphoglycerol, n-C16:1) (LPLIPAL2G161), EC 3.1.1.5
   2-Acyl-sn-glycero-3-phosphoglycerol (n-C16:1) + H2O -> Glycerophosphoglycerol + H+ + Hexadecenoate (n-C16:1)  (cytosol)
   Genes: WP_000487654.1 or D833_RS0110065
   MetaNetX MNXR94225

199. Lysophospholipase L2 (2-acylglycerophosphoglycerol, n-C18:0) (LPLIPAL2G180), EC 3.1.1.5
   2-Acyl-sn-glycero-3-phosphoglycerol (n-C18:0) + H2O -> Glycerophosphoglycerol + H+ + octadecanoate (n-C18:0)  (cytosol)
   Genes: WP_000487654.1 or D833_RS0110065
   MetaNetX MNXR94226

200. Lysophospholipase L2 (2-acylglycerophosphoglycerol, n-C18:1) (LPLIPAL2G181), EC 3.1.1.5
   2-Acyl-sn-glycero-3-phosphoglycerol (n-C18:1) + H2O -> Glycerophosphoglycerol + H+ + octadecenoate (n-C18:1)  (cytosol)
   Genes: D833_RS0110065 or WP_000487654.1
   MetaNetX MNXR94227

201. Serine-phosphoethanolamine ethanolaminephosphohydrolase (SERPEAPH)
   H2O + Serine phosphoethanolamine <-> O-phosphonatoethanaminium(1-) + H+ + L-serine  (cytosol)
   Genes: D833_RS0106010

202. Phosphoethanolamine Cytidyltransferase (PETHCT), EC 2.7.7.14
   CTP + O-phosphonatoethanaminium(1-) + H+ -> CDP-ethanolamine(1-) + Diphosphate  (cytosol)
   Genes: D833_RS0114845
   Rhea 24595; KEGG R02038; MetaNetX MNXR102498

203. Alkyl Acylglycerol Phosphoethanolamine Transferase (AGLPET)
   1-alkyl 2-acylglycerol + CDP-ethanolamine(1-) + H+ -> 1-alkyl 2-acylglycerol 3-phosphoethanolamine + CMP + H2O  (cytosol)
   Genes: WP_000964134.1 or D833_RS0123260

204. S-Adenosyl-L-Methionine:Ethanolamine-Phosphate N-Methyltransferase (r0480), EC 2.1.1.103
   S-Adenosyl-L-methionine + O-phosphonatoethanaminium(1-) <-> N-methylethanolaminium phosphate(1-) + S-Adenosyl-L-homocysteine + H+  (cytosol)
   Genes: WP_000139092.1
   KEGG R02037; MetaNetX MNXR105345

205. CTP:N-methylethanolamine-phosphate cytidylyltransferase (MEAPCT)
   N-methylethanolaminium phosphate(1-) + CTP + H+ <-> CDP-N-methylethanolamine + Diphosphate  (cytosol)
   Genes: WP_000246149.1 or D833_RS0103970